Entner-Doudoroff pathway I in Anaerobutyricum hallii DSM 3353
Subsystem of Generated by homology with MetaCyc database (JunGeng/Microbiota-D3), a genome-scale metabolic model of Anaerobutyricum hallii DSM 3353. It holds 4 reactions and 6 genes.

reaction | equation | compartment | EC | gene rule | PMID
glyceraldehyde-3-phosphate dehydrogenase;NAD-dependent glyceraldehyde-3-phosphate dehydrogenase;NAD+-dependent glyceraldehyde-3-phosphate dehydrogenase;glyceraldehyde 3-phosphate dehydrogenase | D-glyceraldehyde 3-phosphate + NAD+ + phosphate <=> 3-phospho-D-glyceroyl-phosphate + NADH + H+ | system | 1.2.1.12 | gap [WP_005350605.1] | -
phosphoglycerate kinase;3-phosphoglycerate kinase | ATP + 3-phospho-D-glycerate <=> ADP + 3-phospho-D-glyceroyl-phosphate | system | 2.7.2.3 | KDJ91_RS00215 [WP_005344499.1] or KDJ91_RS04690 [WP_005350607.1] | -
enolase;phosphoglycerate enolase;phosphopyruvate hydratase | 2-phospho-D-glycerate <=> phosphoenolpyruvate + H2O | system | 4.2.1.11 | eno [WP_005346694.1] or eno [WP_022170078.1] | -
pyruvate kinase | ADP + phosphoenolpyruvate + H+ => ATP + pyruvate | system | 2.7.1.40 | pyk [WP_005350754.1] or KDJ91_RS04020 [WP_005351249.1] | -